Model Exported from COBRA Toolbox (emilpaulitz/PCM): MetaCyc:GDP-mannose biosynthesis
Organism: an organism or community that the file does not name
7 reactions and 1 gene.

reaction | equation | compartment | EC | gene rule | PMID
D-mannose-6-phosphate aldose-ketose-isomerase | 2 H+, proton + D-Mannose 6-phosphate + 0.448643 prot_standard => D-Fructose 6-phosphate | chloroplast | 5.3.1.8 | - | -
D-mannose-6-phosphate aldose-ketose-isomerase (reversible) | D-Fructose 6-phosphate + 0.448643 prot_standard => 2 H+, proton + D-Mannose 6-phosphate | chloroplast | 5.3.1.8 | - | -
GTP:alpha-D-mannose-1-phosphate guanylyltransferase | H+, proton + D-Mannose 1-phosphate + Guanosine triphosphate + 0.448643 prot_standard => Diphosphate, Pyrophosphate + GDP-mannose | chloroplast | 2.7.7.13 | - | -
D-mannose 6-phosphate 1,6-phosphomutase | 2 H+, proton + D-Mannose 6-phosphate + 0.448643 prot_standard => D-Mannose 1-phosphate | chloroplast | 5.4.2.8 | - | -
D-mannose 6-phosphate 1,6-phosphomutase (reversible) | D-Mannose 1-phosphate + 0.448643 prot_standard => 2 H+, proton + D-Mannose 6-phosphate | chloroplast | 5.4.2.8 | - | -
alpha-D-Glucose 6-phosphate ketol-isomerase (reversible) | D-Fructose 6-phosphate + 0.0239154 prot_G00947 => alpha-D-Glucose 6-phosphate | chloroplast | 5.3.1.9 | ATCol_0_4G35980 | -
alpha-D-Glucose 6-phosphate ketol-isomerase | alpha-D-Glucose 6-phosphate + 0.00466817 prot_G00947 => D-Fructose 6-phosphate | chloroplast | 5.3.1.9 | ATCol_0_4G35980 | -